One subsystem of 2702.168 (emmamglass/bacterialvaginosis_interactions), a genome-scale metabolic model of Gardnerella vaginalis: 3 reactions and 4 genes.
The model file names no subsystems; reactions are grouped by the subsystem or pathway that their identifiers have in BiGG, VMH, KEGG or MetaCyc, so a group may be only a fragment of its pathway.
Gene identifiers with a prefix, such as gvg:HMPREF0421_20576, appear to be sequence matches in KEGG and can belong to other species.

1. D-fructose-6-phosphate D-erythrose-4-phosphate-lyase (adding phosphate, acetyl-phosphate-forming), EC 4.1.2.22
   6-O-phosphonato-beta-D-fructofuranose + Phosphate -> Acetylphosphate + D-Erythrose4-phosphate + H2O  (cytosol)
   Genes: gvg:HMPREF0421_20576

2. Transketolase, Putative, EC 2.2.1.1
   D-fructose-6-phosphate + Glyceraldehyde3-phosphate <-> D-Xylulose5-phosphate + D-Erythrose4-phosphate  (cytosol)
   Genes: apv:Apar_0129 or gva:HMPREF0424_0902

3. Sedoheptulose 1,7-Bisphosphate D-Glyceraldehyde-3-Phosphate-Lyase, EC 4.1.2.-, 4.1.2.13
   Glycerone-phosphate + D-Erythrose4-phosphate <-> Sedoheptulose 1,7-bisphosphate  (cytosol)
   Genes: gvg:HMPREF0421_20056

Genes: gvg:HMPREF0421_20576, apv:Apar_0129, gva:HMPREF0424_0902, gvg:HMPREF0421_20056

Subsystem: Carbon fixation in photosynthetic organisms